One subsystem of Model Exported from COBRA Toolbox (emilpaulitz/PCM), a genome-scale metabolic model of an organism or community that the file does not name: 19 reactions and 10 genes.

1. S-adenosyl-L-methionine:L-histidine N-methyltransferase
   L-Histidine + S-Adenosylmethionine => H+, proton + N(pi)-Methyl-L-histidine + Adenosylhomocysteine  (chloroplast)
   Genes: ATAre_2_1G57410
   Note: Imported from aragem model, gpr from Uniprot

2. 1-(5-phospho-D-ribosyl)-ATP:diphosphate phospho-alpha-D-ribosyl-transferase (reversible), EC 2.4.2.17
   Adenosine 5-triphosphate + 6 H+, proton + 5-Phosphoribosyl 1-pyrophosphate => Diphosphate, Pyrophosphate + 1-(5-Phospho-D-ribosyl)-ATP  (chloroplast)
   Genes: ATAre_2_1G18560

3. 1-(5-phospho-D-ribosyl)-ATP:diphosphate phospho-alpha-D-ribosyl-transferase, EC 2.4.2.17
   Diphosphate, Pyrophosphate + 1-(5-Phospho-D-ribosyl)-ATP => Adenosine 5-triphosphate + 6 H+, proton + 5-Phosphoribosyl 1-pyrophosphate  (chloroplast)
   Genes: ATAre_2_1G18560

4. 1-(5-phospho-D-ribosyl)-ATP:diphosphate phospho-alpha-D-ribosyl-transferase (reversible), EC 2.4.2.17
   Adenosine 5-triphosphate + 6 H+, proton + 5-Phosphoribosyl 1-pyrophosphate => Diphosphate, Pyrophosphate + 1-(5-Phospho-D-ribosyl)-ATP  (chloroplast)
   Genes: ATAre_2_1G51920

5. 1-(5-phospho-D-ribosyl)-ATP:diphosphate phospho-alpha-D-ribosyl-transferase, EC 2.4.2.17
   Diphosphate, Pyrophosphate + 1-(5-Phospho-D-ribosyl)-ATP => Adenosine 5-triphosphate + 6 H+, proton + 5-Phosphoribosyl 1-pyrophosphate  (chloroplast)
   Genes: ATAre_2_1G51920

6. 5-Amino-2-oxopentanoate:2-oxoglutarate aminotransferase, EC 2.6.1.9
   alpha-Ketoglutarate, 2-Oxoglutarate + H+, proton + L-Histidinol phosphate => Glutamate + 3-(Imidazol-4-yl)-2-oxopropyl phosphate  (chloroplast)
   Genes: ATAre_2_1G63850

7. 5-Amino-2-oxopentanoate:2-oxoglutarate aminotransferase (reversible), EC 2.6.1.9
   Glutamate + 3-(Imidazol-4-yl)-2-oxopropyl phosphate => alpha-Ketoglutarate, 2-Oxoglutarate + H+, proton + L-Histidinol phosphate  (chloroplast)
   Genes: ATAre_2_1G63850

8. 5-Amino-2-oxopentanoate:2-oxoglutarate aminotransferase, EC 2.6.1.9
   alpha-Ketoglutarate, 2-Oxoglutarate + H+, proton + L-Histidinol phosphate => Glutamate + 3-(Imidazol-4-yl)-2-oxopropyl phosphate  (chloroplast)
   Genes: ATAre_2_4G27790

9. 5-Amino-2-oxopentanoate:2-oxoglutarate aminotransferase (reversible), EC 2.6.1.9
   Glutamate + 3-(Imidazol-4-yl)-2-oxopropyl phosphate => alpha-Ketoglutarate, 2-Oxoglutarate + H+, proton + L-Histidinol phosphate  (chloroplast)
   Genes: ATAre_2_4G27790

10. L-histidinol-phosphate phosphohydrolase, EC 3.1.3.15
   H2O, water + L-Histidinol phosphate => Orthophosphate + 2 H+, proton + L-histidinol  (chloroplast)

11. Phosphoribosyl-ATP pyrophosphohydrolase, EC 3.6.1.31
   H2O, water + 1-(5-Phospho-D-ribosyl)-ATP => Diphosphate, Pyrophosphate + 3 H+, proton + Phosphoribosyl-AMP  (chloroplast)

12. 1-(5-phospho-D-ribosyl)-AMP 1,6-hydrolase, EC 3.5.4.19
   H2O, water + Phosphoribosyl-AMP => 5-(5-Phospho-D-ribosylaminoformimino)-1-(5-phosphoribosyl)-imidazole-4-carboxamide  (chloroplast)

13. N-(5'-phospho-D-ribosylformimino)-5-amino-1- (5''-phospho-D-ribosyl)-4-imidazolecarboxamide ketol-isomerase;, EC 5.3.1.16
   5-(5-Phospho-D-ribosylaminoformimino)-1-(5-phosphoribosyl)-imidazole-4-carboxamide => N-(5'-Phospho-D-1'-ribulosylformimino)-5-amino-1-(5''-phospho-D-ribosyl)-4-imidazolecarboxamide  (chloroplast)

14. 5-[(5-phospho-1-deoxy-D-ribulos-1-ylamino)methylideneamino]-1-(5-phospho-beta-D-ribosyl)imidazole-4-carboxamide D-erythro-1-(imidazol-4-yl)glycerol 3-phosphate-lyase (L-glutamine-hydrolysing; 5-amino-1-(5-phospho-beta-D-ribosyl)imidazole-4-carboxamide-forming), EC 4.3.2.10
   Glutamine + N-(5'-Phospho-D-1'-ribulosylformimino)-5-amino-1-(5''-phospho-D-ribosyl)-4-imidazolecarboxamide => Glutamate + 3 H+, proton + D-erythro-1-(Imidazol-4-yl)glycerol 3-phosphate + 5-amino-1-(5-phospho-D-ribosyl)imidazole-4-carboxamide  (chloroplast)
   Genes: ATAre_2_4G33770

15. D-erythro-1-(Imidazol-4-yl)glycerol 3-phosphate hydro-lyase, EC 4.2.1.19
   D-erythro-1-(Imidazol-4-yl)glycerol 3-phosphate => H2O, water + 3-(Imidazol-4-yl)-2-oxopropyl phosphate  (chloroplast)
   Genes: ATAre_2_3G31570

16. D-erythro-1-(Imidazol-4-yl)glycerol 3-phosphate hydro-lyase, EC 4.2.1.19
   D-erythro-1-(Imidazol-4-yl)glycerol 3-phosphate => H2O, water + 3-(Imidazol-4-yl)-2-oxopropyl phosphate  (chloroplast)
   Genes: ATAre_2_4G22190

17. S-adenosyl-L-methionine:L-histidine N-methyltransferase
   L-Histidine + S-Adenosylmethionine => H+, proton + N(pi)-Methyl-L-histidine + Adenosylhomocysteine  (chloroplast)
   Genes: ATAre_2_3G58120
   Note: Imported from aragem model, gpr from Uniprot

18. S-adenosyl-L-methionine:L-histidine N-methyltransferase
   L-Histidine + S-Adenosylmethionine => H+, proton + N(pi)-Methyl-L-histidine + Adenosylhomocysteine  (chloroplast)
   Genes: ATAre_2_5G28340
   Note: Imported from aragem model, gpr from Uniprot

19. L-histidine carboxy-lyase (histamine-forming)
   L-Histidine => Histamine + CO2, carbon dioxide  (chloroplast)
   Note: Evidence and GPR from Uniprot or BRENDA

Subsystem: Histidine metabolism